328812.163 (emmamglass/ProbioticsAndWomensHealth): Ether lipid metabolism
Organism: Parabacteroides goldsteinii
3 reactions and 2 genes.
The model file names no subsystems; reactions are grouped by the subsystem or pathway that their identifiers have in BiGG, VMH, KEGG or MetaCyc, so a group may be only a fragment of its pathway.
Identifiers like pdi:BDI_0074 are KEGG genes, often of other species, which seem to stand in for this genome's matching genes.

1. Plasmanylcholine 2-acylhydrolase (rxn07264_c), EC 3.1.1.4
   1-Radyl-2-acyl-sn-glycero-3-phosphocholine + H2O ⇌ 1-Alkyl-sn-glycero-3-phosphocholine + Carboxylic acid + H+  (cytosol)
   Genes: pdi:BDI_0074

2. Plasmenylethanolamine 2-acylhydrolase (rxn07256_c), EC 3.1.1.4
   Plasmenylethanolamine + H2O ⇌ 1-Alkenylglycerophosphoethanolamine + Carboxylic acid + H+  (cytosol)
   Genes: pdi:BDI_0074

3. R07385 (rxn33140_c), EC 3.1.4.4
   H2O + Plasmenylethanolamine ⇌ 2-Acyl-1-(1-alkenyl)-sn-glycero-3-phosphate + H+ + Aminoethanol  (cytosol)
   Genes: fsi:Flexsi_0525